Cardiolipin Biosynthesis CL(i-14:0/i-16:0/a-17:0/20:0) (SMP0570112)

Organism: Bos taurus
Category: Metabolite Pathway / Metabolic
Propagated by homology from SMP0447371

Description:
Cardiolipin (CL) is an important component of the inner mitochondrial membrane where it constitutes about 20% of the total lipid composition. It is essential for the optimal function of numerous enzymes that are involved in mitochondrial energy metabolism (Wikipedia). Cardiolipin biosynthesis occurs mainly in the mitochondria, but there also exists an alternative synthesis route for CDP-diacylglycerol that takes place in the endoplasmic reticulum. This second route may supplement this pathway. All membrane-localized enzymes are coloured dark green in the image. First, dihydroxyacetone phosphate (or glycerone phosphate) from glycolysis is used by the cytosolic enzyme glycerol-3-phosphate dehydrogenase [NAD(+)] to synthesize sn-glycerol 3-phosphate. Second, the mitochondrial outer membrane enzyme glycerol-3-phosphate acyltransferase esterifies an acyl-group to the sn-1 position of sn-glycerol 3-phosphate to form 1-acyl-sn-glycerol 3-phosphate (lysophosphatidic acid or LPA). Third, the enzyme 1-acyl-sn-glycerol-3-phosphate acyltransferase converts LPA into phosphatidic acid (PA or 1,2-diacyl-sn-glycerol 3-phosphate) by esterifying an acyl-group to the sn-2 position of the glycerol backbone. PA is then transferred to the inner mitochondrial membrane to continue cardiolipin synthesis. Fourth, magnesium-dependent phosphatidate cytidylyltransferase catalyzes the conversion of PA into CDP-diacylglycerol. Fifth, CDP-diacylglycerol--glycerol-3-phosphate 3-phosphatidyltransferase synthesizes phosphatidylglycerophosphate (PGP). Sixth, phosphatidylglycerophosphatase and protein-tyrosine phosphatase dephosphorylates PGP to form phosphatidylglycerol (PG). Last, cardiolipin synthase catalyzes the synthesis of cardiolipin by transferring a phosphatidyl group from a second CDP-diacylglycerol to PG. It requires a divalent metal cation cofactor.

Reactions among these elements:
1. Dihydroxyacetone phosphate + NADH => Glycerol 3-phosphate + NAD; catalysed by Glycerol-3-phosphate dehydrogenase [NAD(+)], cytoplasmic (GPD1)
2. Isotetradecanoyl-CoA + Glycerol 3-phosphate => Coenzyme A + LysoPA(i-14:0/0:0); catalysed by Glycerol-3-phosphate acyltransferase
3. LysoPA(i-14:0/0:0) + Isohexadecanoyl-CoA => PA(i-14:0/i-16:0) + Coenzyme A; catalysed by 1-Acyl-sn-glycerol-3-phosphate acyltransferase epsilon
4. Cytidine triphosphate + PA(i-14:0/i-16:0) => Pyrophosphate + CDP-DG(i-14:0/i-16:0); catalysed by Phosphatidate cytidylyltransferase 2
5. CDP-DG(i-14:0/i-16:0) + Glycerol 3-phosphate => PGP(i-14:0/i-16:0) + Cytidine monophosphate; catalysed by CDP-diacylglycerol--glycerol-3-phosphate 3-phosphatidyltransferase, mitochondrial

Proteins:
Glycerol-3-phosphate dehydrogenase [NAD(+)], cytoplasmic (GPD1, Q5EA88); Glycerol-3-phosphate dehydrogenase [NAD(+)], cytoplasmic (GPD1, Q2HJE6); Phosphatidate cytidylyltransferase 2 (CDS2, A0JNC1); CDP-diacylglycerol--glycerol-3-phosphate 3-phosphatidyltransferase, mitochondrial (PGS1, Q2KJ28); Glycerol-3-phosphate acyltransferase; 1-Acyl-sn-glycerol-3-phosphate acyltransferase epsilon; Phosphatidylglycerophosphatase and protein-tyrosine phosphatase 1; Cardiolipin synthase

Genes in the diagram:
GPAM, AGPAT4, PTPMT1, CRLS1

Metabolites:
CDP-DG(i-14:0/i-16:0); Coenzyme A; Cytidine monophosphate; Cytidine triphosphate; Dihydroxyacetone phosphate; Glycerol 3-phosphate; Hydrogen Ion; Isohexadecanoyl-CoA; Isotetradecanoyl-CoA; LysoPA(i-14:0/0:0); NAD; NADH; PA(i-14:0/i-16:0); PG(16:0/16:0); PGP(i-14:0/i-16:0); Phosphate; Pyrophosphate; Water

References:
PMID 16305752, PMID 16276094, PMID 19393038